Peptidoglycan Metabolism in Bacteroides fragilis 638R
Subsystem of Bacteroides fragilis 638R (maitevs/proyecto_redes), a genome-scale metabolic model of Bacteroides fragilis 638R. It holds 4 reactions and 3 genes.
The model file names no subsystems; reactions are grouped by the subsystem or pathway that their identifiers have in BiGG, VMH, KEGG or MetaCyc, so a group may be only a fragment of its pathway.

1. Glutamine synthetase (uaaAgld) (GLNSP1), EC 6.3.1.2
   ATP-energy + Ammonium + Undecaprenyl-diphospho-N-acetylmuramoyl-(N-acetylglucosamine)-L-alanyl-D-glutamyl-L-lysyl-D-alanyl-D-alanine → ADP + H+ + phosphate + Undecaprenyl-diphospho-N-acetylmuramoyl-(N-acetylglucosamine)-L-alanyl-D-glutaminyl-L-lysyl-D-alanyl-D-alanine  (cytosol)
   Genes: 862962_26_peg_2407

2. Phospho-N-acetylmuramoyl-pentapeptide-transferase (gamma-glutamate) (PAPPT2), EC 2.7.8.13
   Undecaprenyl phosphate + UDP-N-acetylmuramoyl-L-alanyl-gamma-D-glutamyl-L-lysyl-D-alanyl-D-alanine → Undecaprenyl-diphospho-N-acetylmuramoyl-L-alanyl-gamma-D-glutamyl-L-lysyl-D-alanyl-D-alanine + UMP  (cytosol)
   Genes: 862962_26_peg_311

3. UDP-N-acetylglucosamine-N-acetylmuramyl-(pentapeptide)pyrophosphoryl-undecaprenol N-acetylglucosamine transferase (UAGPT2), EC 2.4.1.227
   UDP-N-acetyl-alpha-D-glucosamine(2-) + Undecaprenyl-diphospho-N-acetylmuramoyl-L-alanyl-gamma-D-glutamyl-L-lysyl-D-alanyl-D-alanine → H+ + Undecaprenyl-diphospho-N-acetylmuramoyl-(N-acetylglucosamine)-L-alanyl-gamma-D-glutamyl-L-lysyl-D-alanyl-D-alanine + UDP  (cytosol)
   Genes: 862962_26_peg_308

4. Glutamine synthetase (uaaGgla) (GLNSP2), EC 6.3.1.2, 6.3.5.-
   ATP-energy + Ammonium + Undecaprenyl-diphospho-N-acetylmuramoyl-(N-acetylglucosamine)-L-alanyl-gamma-D-glutamyl-L-lysyl-D-alanyl-D-alanine → ADP + H+ + phosphate + Undecaprenyl-diphospho-N-acetylmuramoyl-(N-acetylglucosamine)-L-alanyl-D-isoglutaminyl-L-lysyl-D-alanyl-D-alanine  (cytosol)
   Genes: 862962_26_peg_2407